One subsystem of allOutput (diCenzo-GC/S_meliloti_pSymA_swapping), a genome-scale metabolic model of an organism or community that the file does not name: 14 reactions and 9 genes.
The model file names no subsystems; reactions are grouped by the subsystem or pathway that their identifiers have in BiGG, VMH, KEGG or MetaCyc, so a group may be only a fragment of its pathway.

- 2-Oxoglutarate + L-Tyrosine <=> L-Glutamate + p-hydroxyphenylpyruvate in the cytosol. L-Tyrosine:2-oxoglutarate aminotransferase (EC 2.6.1.1, 2.6.1.5, 2.6.1.57), encoded by smc00385 or (smc00385).
- O2 + p-hydroxyphenylpyruvate => CO2 + Homogentisate in the cytosol. 4-Hydroxyphenylpyruvate:oxygen oxidoreductase (EC 1.13.11.27), encoded by (smc03211 or Annotation_Ak83.CDS.9727) or (smc03211).
- Chorismate => Pyruvate + 4-Hydroxybenzoate in the cytosol. chorismate pyruvate-lyase (4-hydroxybenzoate-forming) (EC 4.1.3.40), encoded by unknown gene.
- 4-Hydroxybenzoate + Farnesylfarnesylgeraniol => PPi + 3-Octaprenyl-4-hydroxybenzoate in the cytosol. Hydroxybenzoate octaprenyltransferase (EC 2.5.1.-, 2.5.1.39), encoded by smc00988 or (smc00988).
- H+ + 3-Octaprenyl-4-hydroxybenzoate => CO2 + 2-Octaprenylphenol in the cytosol. Octaprenyl-hydroxybenzoate decarboxylase (EC 4.1.1.-), encoded by (Annotation_Ak83.CDS.9513) or (Annotation_Ak83.CDS.9512).
- NADPH + H+ + O2 + 2-Octaprenylphenol => NADP + H2O + 2-Octaprenyl-6-hydroxyphenol in the cytosol. rxn03394 (EC 1.14.13.-), encoded by smc01156 or (smc01156).
- S-Adenosyl-L-methionine + 2-Octaprenyl-6-hydroxyphenol => H+ + S-Adenosyl-homocysteine + 2-Octaprenyl-6-methoxyphenol in the cytosol. 2-octaprenyl-6-hydroxyphenol methylase (EC 2.1.1.222), encoded by smc02440 or (smc02440).
- Chorismate => Isochorismate in the cytosol. Chorismate hydroxymutase (EC 5.4.4.2, 5.4.99.6), encoded by unknown gene.
- SHCHC => H2O + Succinylbenzoate in the cytosol. O-succinylbenzoate-CoA synthase (EC 4.2.1.113), encoded by unknown gene.
- CoA + H+ + ATP + Succinylbenzoate => PPi + AMP + Succinylbenzoyl-CoA in the cytosol. O-Succinylbenzoate:CoA ligase (AMP-forming) (EC 6.2.1.26), encoded by unknown gene.
- S-Adenosyl-L-methionine + 2-Octaprenyl-6-methoxy-1,4-benzoquinone => H+ + S-Adenosyl-homocysteine + 2-Octaprenyl-3-methyl-6-methoxy-1,4-benzoquinone in the cytosol. rxn03397_c0 (EC 2.1.1.201), encoded by smc01155 or (smc01155).
- NADPH + O2 + 2-Octaprenyl-3-methyl-6-methoxy-1,4-benzoquinone => NADP + H2O + 2-Octaprenyl-3-methyl-5-hydroxy-6-methoxy-1,4-benzoquinone in the cytosol. 2-Octaprenyl-3-methyl-6-methoxy-1,4-benzoquinone ,NADPH2:oxygen (EC 1.14.13.-), encoded by unknown gene.
- S-Adenosyl-L-methionine + 2-Octaprenyl-3-methyl-5-hydroxy-6-methoxy-1,4-benzoquinone => Ubiquinone-8 + S-Adenosyl-homocysteine in the cytosol. 3-demethylubiquinone-9 3-o-methyltransferase (EC 2.1.1.64), encoded by smc02440 or (smc02440).
- S-Adenosyl-L-methionine + Demethylphylloquinone => H+ + S-Adenosyl-homocysteine + Vitamin K1 in the cytosol. rxn04674 (EC 2.1.1.163), encoded by smc01155 or (smc01155).

Genes: smc00385, smc03211, Annotation_Ak83.CDS.9727, Annotation_Ak83.CDS.9513, Annotation_Ak83.CDS.9512, smc01156, smc02440, smc01155, smc00988

Subsystem: Ubiquinone and other terpenoid-quinone biosynthesis